One subsystem of Oribacterium_2 (cgj-tang/MAMBO_MCMC_run), a genome-scale metabolic model of an organism or community that the file does not name: 3 reactions and 6 genes.
The model file names no subsystems; reactions are grouped by the subsystem or pathway that their identifiers have in BiGG, VMH, KEGG or MetaCyc, so a group may be only a fragment of its pathway.

1. D-Fructose-1,6-bisphosphate D-glyceraldehyde-3-phosphate-lyase, EC 4.1.2.13
   D-fructose-1,6-bisphosphate <=> Glycerone-phosphate + Glyceraldehyde3-phosphate  (cytosol_0)
   Genes: (kb|g.2629.peg.138) or (kb|g.2629.peg.704)

2. ATP:D-fructose-6-phosphate 1-phosphotransferase, EC 2.7.1.11
   ATP + D-fructose-6-phosphate <=> ADP + D-fructose-1,6-bisphosphate  (cytosol_0)
   Genes: (kb|g.2629.peg.2032) or (kb|g.2629.peg.1937) or (kb|g.2629.peg.1389)

3. D-Fructose-1,6-bisphosphate 1-phosphohydrolase, EC 3.1.3.11
   H2O + D-fructose-1,6-bisphosphate => Phosphate + H+ + D-fructose-6-phosphate  (cytosol_0)
   Genes: kb|g.2629.peg.196

Subsystem: Methane metabolism